v1 (niazchebuet/mazie_CH): adenosylcobalamin biosynthesis II (aerobic)
Organism: Zea mays
4 reactions and 2 genes.
The model file names no subsystems; reactions are grouped by the subsystem or pathway that their identifiers have in BiGG, VMH, KEGG or MetaCyc, so a group may be only a fragment of its pathway.

- S-Adenosyl-L-Methionine + Uroporphyrinogen Iii => Adenosyl-Homo-Cys + Precorrin 1 in the  Bundle sheath plastid. S-adenosyl-L-methionine uroporphyrinogen-III C-methyltransferase, encoded by LOC100217089 or LOC542745.
- S-Adenosyl-L-Methionine + Precorrin 1 => Adenosyl-Homo-Cys + Dihydrosirohydrochlorin in the  Bundle sheath plastid. S-adenosyl-L-methionine precorrin-1 C-methyltransferase, encoded by LOC100217089 or LOC542745.
- S-Adenosyl-L-Methionine + Uroporphyrinogen Iii => Adenosyl-Homo-Cys + Precorrin 1 in the  Mesophyll plastid. S-adenosyl-L-methionine uroporphyrinogen-III C-methyltransferase, encoded by LOC100217089 or LOC542745.
- S-Adenosyl-L-Methionine + Precorrin 1 => Adenosyl-Homo-Cys + Dihydrosirohydrochlorin in the  Mesophyll plastid. S-adenosyl-L-methionine precorrin-1 C-methyltransferase, encoded by LOC100217089 or LOC542745.